A KEGG organism pathway
Organism: Myotis davidii (David's myotis) (Eukaryotes > Animals > Mammals > Chiroptera) (part 2 of 14)
The steps and any description are KEGG's general ones. This genome's genes are matched to them by orthology.

Reaction sequence 5:
7) (GlcNAc)2 (Man)4 (PP-Dol)1 <=> (GlcNAc)2 (Man)5 (PP-Dol)1. G10526 + GDP-D-mannose <=> G00006 + GDP (R06128, EC 2.4.1.131). Catalysed by alpha-1,2-mannosyltransferase: ALG11.
8) (GlcNAc)2 (Man)5 (PP-Dol)1 <=> (GlcNAc)2 (Man)6 (PP-Dol)1. Dolichyl phosphate D-mannose + G00006 <=> Dolichyl phosphate + G10595 (R06258, EC 2.4.1.258). Catalysed by alpha-1,3-mannosyltransferase: ALG3 (102766472).
9) (GlcNAc)2 (Man)6 (PP-Dol)1 <=> (GlcNAc)2 (Man)7 (PP-Dol)1. Dolichyl phosphate D-mannose + G10595 <=> Dolichyl phosphate + G10596 (R06259, EC 2.4.1.259). Catalysed by alpha-1,2-mannosyltransferase: ALG9 (102766625).
10) (GlcNAc)2 (Man)7 (PP-Dol)1 <=> (GlcNAc)2 (Man)8 (PP-Dol)1. Dolichyl phosphate D-mannose + G10596 <=> Dolichyl phosphate + G10597 (R06260, EC 2.4.1.260). Catalysed by alpha-1,6-mannosyltransferase: ALG12 (102767133).
11) (GlcNAc)2 (Man)8 (PP-Dol)1 <=> (GlcNAc)2 (Man)9 (PP-Dol)1. Dolichyl phosphate D-mannose + G10597 <=> Dolichyl phosphate + G00007 (R06261, EC 2.4.1.261). Catalysed by alpha-1,2-mannosyltransferase: ALG9.
12) From the substrate of step 1: Dolichyl phosphate <=> Dolichyl beta-D-glucosyl phosphate. UDP-glucose + Dolichyl phosphate <=> UDP + Dolichyl beta-D-glucosyl phosphate (R01005, EC 2.4.1.117). Catalysed by dolichyl-phosphate beta-glucosyltransferase: ALG5 (102775111).
13) Dolichyl beta-D-glucosyl phosphate + (GlcNAc)2 (Man)9 (PP-Dol)1 <=> (Glc)1 (GlcNAc)2 (Man)9 (PP-Dol)1. Dolichyl D-glucosyl phosphate + G00007 <=> Dolichyl phosphate + G10598 (R06262, EC 2.4.1.267). Catalysed by alpha-1,3-glucosyltransferase: ALG6 (102753718).
14) (Glc)1 (GlcNAc)2 (Man)9 (PP-Dol)1 <=> (Glc)2 (GlcNAc)2 (Man)9 (PP-Dol)1. Dolichyl D-glucosyl phosphate + G10598 <=> Dolichyl phosphate + G10599 (R06263, EC 2.4.1.265). Catalysed by alpha-1,3-glucosyltransferase: ALG8 (102758490).
15) (Glc)2 (GlcNAc)2 (Man)9 (PP-Dol)1 <=> (Glc)3 (GlcNAc)2 (Man)9 (PP-Dol)1. Dolichyl D-glucosyl phosphate + G10599 <=> Dolichyl phosphate + G00008 (R06264, EC 2.4.1.256). Catalysed by alpha-1,2-glucosyltransferase: ALG10 (102764376).

Reaction sequence 6:
1) Acetyl-CoA + Oxaloacetate <=> Citrate. Citrate + CoA <=> Acetyl-CoA + H2O + Oxaloacetate (R00351, EC 2.3.3.1). Catalysed by citrate synthase: CS (102764521).
2) Citrate <=> Isocitrate. Citrate <=> cis-Aconitate + H2O (R01325, EC 4.2.1.3). Catalysed by aconitate hydratase: ACO1 (102757696), ACO2 (102758056). Then: Isocitrate <=> cis-Aconitate + H2O (R01900, EC 4.2.1.3). Catalysed by aconitate hydratase: ACO1, ACO2. Alternatively: Citrate <=> Isocitrate (R01324, EC 4.2.1.3). Catalysed by aconitate hydratase: ACO1, ACO2.
3) Isocitrate <=> 2-Oxoglutarate. Isocitrate + NADP+ <=> Oxalosuccinate + NADPH + H+ (R01899, EC 1.1.1.42). Catalysed by isocitrate dehydrogenase: IDH1 (102757893), IDH2 (102759038). Then: Oxalosuccinate <=> 2-Oxoglutarate + CO2 (R00268, EC 1.1.1.42). Catalysed by isocitrate dehydrogenase: IDH1, IDH2. Alternatively: Isocitrate + NADP+ <=> 2-Oxoglutarate + CO2 + NADPH + H+ (R00267, EC 1.1.1.42). Catalysed by isocitrate dehydrogenase: IDH1, IDH2. Alternatively: Isocitrate + NAD+ <=> 2-Oxoglutarate + CO2 + NADH + H+ (R00709, EC 1.1.1.41). Catalysed by isocitrate dehydrogenase (NAD+): IDH3A (102759311), IDH3G (102760750), IDH3B (102762142), 102771723.
4) 2-Oxoglutarate + Enzyme N6-(lipoyl)lysine => [Dihydrolipoyllysine-residue succinyltransferase] S-succinyldihydrolipoyllysine. 2-Oxoglutarate + Thiamin diphosphate <=> 3-Carboxy-1-hydroxypropyl-ThPP + CO2 (R00621, EC 1.2.4.2). Catalysed by 2-oxoglutarate dehydrogenase E1 component: OGDH (102754653), OGDHL (102766882). Then: 3-Carboxy-1-hydroxypropyl-ThPP + Enzyme N6-(lipoyl)lysine <=> [Dihydrolipoyllysine-residue succinyltransferase] S-succinyldihydrolipoyllysine + Thiamin diphosphate (R03316, EC 1.2.4.2). Catalysed by 2-oxoglutarate dehydrogenase E1 component: OGDH, OGDHL. Alternatively: 2-Oxoglutarate + Enzyme N6-(lipoyl)lysine <=> [Dihydrolipoyllysine-residue succinyltransferase] S-succinyldihydrolipoyllysine + CO2 (R01700, EC 1.2.4.2). Catalysed by 2-oxoglutarate dehydrogenase E1 component: OGDH, OGDHL.
5) [Dihydrolipoyllysine-residue succinyltransferase] S-succinyldihydrolipoyllysine => Succinyl-CoA + Enzyme N6-(dihydrolipoyl)lysine. Succinyl-CoA + Enzyme N6-(dihydrolipoyl)lysine <=> CoA + [Dihydrolipoyllysine-residue succinyltransferase] S-succinyldihydrolipoyllysine (R02570, EC 2.3.1.61). Catalysed by 2-oxoglutarate dehydrogenase E2 component (dihydrolipoamide succinyltransferase): DLST (102762242).
6) Enzyme N6-(dihydrolipoyl)lysine <=> Enzyme N6-(lipoyl)lysine. Enzyme N6-(dihydrolipoyl)lysine + NAD+ <=> Enzyme N6-(lipoyl)lysine + NADH + H+ (R07618, EC 1.8.1.4). Catalysed by dihydrolipoyl dehydrogenase: DLD (102774631).
7) Succinyl-CoA <=> Succinate. GTP + Succinate + CoA <=> GDP + Orthophosphate + Succinyl-CoA (R00432, EC 6.2.1.4). Catalysed by succinyl-CoA synthetase alpha subunit: SUCLG1 (102769796); succinyl-CoA synthetase beta subunit: SUCLA2 (102754575), SUCLG2 (102756597). Alternatively: ITP + Succinate + CoA <=> IDP + Orthophosphate + Succinyl-CoA (R00727, EC 6.2.1.4). Catalysed by succinyl-CoA synthetase alpha subunit: SUCLG1; succinyl-CoA synthetase beta subunit: SUCLA2, SUCLG2.
8) Succinate <=> Fumarate. Quinone + Succinate <=> Hydroquinone + Fumarate (R02164, EC 1.3.5.1). Catalysed by succinate dehydrogenase (ubiquinone) flavoprotein subunit: SDHA (102766070); succinate dehydrogenase (ubiquinone) iron-sulfur subunit: SDHB (102752857), 102771621; succinate dehydrogenase (ubiquinone) cytochrome b560 subunit: SDHC (102753591); succinate dehydrogenase (ubiquinone) membrane anchor subunit: SDHD (102763784).
9) Fumarate <=> (S)-Malate. (S)-Malate <=> Fumarate + H2O (R01082, EC 4.2.1.2). Catalysed by fumarate hydratase, class II: FH (102760799).
10) (S)-Malate <=> Oxaloacetate. (S)-Malate + NAD+ <=> Oxaloacetate + NADH + H+ (R00342, EC 1.1.1.37). Catalysed by malate dehydrogenase: MDH1 (102758532); malate dehydrogenase: MDH2 (102765341).

Reaction sequence 7:
1) beta-D-Glucose 6-phosphate <=> D-Glucono-1,5-lactone 6-phosphate. beta-D-Glucose 6-phosphate + NADP+ <=> D-Glucono-1,5-lactone 6-phosphate + NADPH + H+ (R02736, EC 1.1.1.363, 1.1.1.49). Catalysed by glucose-6-phosphate 1-dehydrogenase: G6PD (102773111); hexose-6-phosphate dehydrogenase: H6PD (102767216). Alternatively: beta-D-Glucose 6-phosphate + NAD+ <=> D-Glucono-1,5-lactone 6-phosphate + NADH + H+ (R10907, EC 1.1.1.363). Catalysed by glucose-6-phosphate 1-dehydrogenase: G6PD.
2) D-Glucono-1,5-lactone 6-phosphate <=> 6-Phospho-D-gluconate. D-Glucono-1,5-lactone 6-phosphate + H2O <=> 6-Phospho-D-gluconate (R02035, EC 3.1.1.31). Catalysed by 6-phosphogluconolactonase: PGLS (102766853); hexose-6-phosphate dehydrogenase: H6PD.
3) 6-Phospho-D-gluconate <=> D-Ribulose 5-phosphate. 6-Phospho-D-gluconate + NADP+ <=> D-Ribulose 5-phosphate + CO2 + NADPH + H+ (R01528, EC 1.1.1.44). Catalysed by 6-phosphogluconate dehydrogenase: PGD (102769523). Alternatively: 6-Phospho-D-gluconate + NAD+ <=> D-Ribulose 5-phosphate + CO2 + NADH + H+ (R10221, EC 1.1.1.343). Catalysed by 6-phosphogluconate dehydrogenase: PGD.
4) D-Ribulose 5-phosphate <=> D-Xylulose 5-phosphate (R01529, EC 5.1.3.1). Catalysed by ribulose-phosphate 3-epimerase: RPE (102758452).
5) From the product of step 3: D-Ribulose 5-phosphate <=> D-Ribose 5-phosphate. D-Ribose 5-phosphate <=> D-Ribulose 5-phosphate (R01056, EC 5.3.1.6). Catalysed by ribose 5-phosphate isomerase A: 102761721.
6) D-Ribose 5-phosphate + D-Xylulose 5-phosphate <=> Sedoheptulose 7-phosphate + D-Glyceraldehyde 3-phosphate. Sedoheptulose 7-phosphate + D-Glyceraldehyde 3-phosphate <=> D-Ribose 5-phosphate + D-Xylulose 5-phosphate (R01641, EC 2.2.1.1). Catalysed by transketolase: TKTL2 (102752779), TKT (102760871), TKTL1 (102764842).
7) Sedoheptulose 7-phosphate + D-Glyceraldehyde 3-phosphate <=> D-Erythrose 4-phosphate + D-Fructose 6-phosphate (R08575, EC 2.2.1.2). Catalysed by transaldolase: TALDO1 (102763683).
8) D-Erythrose 4-phosphate + D-Xylulose 5-phosphate <=> D-Fructose 6-phosphate + D-Glyceraldehyde 3-phosphate. D-Fructose 6-phosphate + D-Glyceraldehyde 3-phosphate <=> D-Erythrose 4-phosphate + D-Xylulose 5-phosphate (R01067, EC 2.2.1.1). Catalysed by transketolase: TKTL2, TKT, TKTL1.
9) D-Fructose 6-phosphate <=> alpha-D-Glucose 6-phosphate. alpha-D-Glucose 6-phosphate <=> D-Fructose 6-phosphate (R13199, EC 5.3.1.9). Catalysed by glucose-6-phosphate isomerase: GPI (102753965).
10) alpha-D-Glucose 6-phosphate <=> beta-D-Glucose 6-phosphate (R02739, EC 5.3.1.9). Catalysed by glucose-6-phosphate isomerase: GPI.

Reaction sequence 8:
1) alpha-D-Glucose <=> alpha-D-Glucose 6-phosphate. ATP + alpha-D-Glucose <=> ADP + alpha-D-Glucose 6-phosphate (R01786, EC 2.7.1.1, 2.7.1.2). Catalysed by hexokinase: HK3 (102760926), HKDC1 (102762722), HK1 (102763004), HK2 (102767710); glucokinase: GCK (102757162). Alternatively: alpha-D-Glucose + ADP <=> alpha-D-Glucose 6-phosphate + AMP (R09085, EC 2.7.1.147). Catalysed by ADP-dependent glucokinase: ADPGK (102775076).
2) alpha-D-Glucose 6-phosphate <=> D-Fructose 6-phosphate. Reaction R13199 (GPI), as in step 9 of reaction sequence 7.
3) D-Fructose 6-phosphate <=> D-Fructose 1,6-bisphosphate. ATP + D-Fructose 6-phosphate <=> ADP + D-Fructose 1,6-bisphosphate (R00756, EC 2.7.1.11). Catalysed by 6-phosphofructokinase 1: PFKP (102753287), PFKL (102757968), PFKM (102768013).
4) D-Fructose 1,6-bisphosphate <=> Glycerone phosphate + D-Glyceraldehyde 3-phosphate (R01068, EC 4.1.2.13). Catalysed by fructose-bisphosphate aldolase, class I: ALDOB (102762993), ALDOC (102764747), ALDOA (102773319).
5) Glycerone phosphate <=> D-Glyceraldehyde 3-phosphate. D-Glyceraldehyde 3-phosphate <=> Glycerone phosphate (R01015, EC 5.3.1.1). Catalysed by triosephosphate isomerase (TIM): 102753560, TPI1 (102754969).
6) D-Glyceraldehyde 3-phosphate <=> 3-Phospho-D-glyceroyl phosphate. D-Glyceraldehyde 3-phosphate + Orthophosphate + NAD+ <=> 3-Phospho-D-glyceroyl phosphate + NADH + H+ (R01061, EC 1.2.1.12). Catalysed by glyceraldehyde 3-phosphate dehydrogenase (phosphorylating): 102756627, 102759131, GAPDH (102766226), 102773913, 102774952; glyceraldehyde-3-phosphate dehydrogenase (phosphorylating), spermatogenic: GAPDHS (102770393).
7) 3-Phospho-D-glyceroyl phosphate <=> 3-Phospho-D-glycerate. ATP + 3-Phospho-D-glycerate <=> ADP + 3-Phospho-D-glyceroyl phosphate (R01512, EC 2.7.2.3). Catalysed by phosphoglycerate kinase: PGK1 (102752705), PGK2 (102760745).
8) 3-Phospho-D-glycerate <=> 2-Phospho-D-glycerate. 2-Phospho-D-glycerate <=> 3-Phospho-D-glycerate (R01518, EC 5.4.2.11). Catalysed by 2,3-bisphosphoglycerate-dependent phosphoglycerate mutase: PGAM2 (102751910), 102765769, PGAM1 (102767554), 102768445; bisphosphoglycerate/phosphoglycerate mutase: BPGM (102772643).
9) 2-Phospho-D-glycerate <=> Phosphoenolpyruvate. 2-Phospho-D-glycerate <=> Phosphoenolpyruvate + H2O (R00658, EC 4.2.1.11). Catalysed by enolase 1/2/3: ENO2 (102756541), ENO3 (102758019), ENO1 (102774407); enolase 4: ENO4 (102764304).
10) Phosphoenolpyruvate <=> Pyruvate. ATP + Pyruvate <=> ADP + Phosphoenolpyruvate (R00200, EC 2.7.1.40). Catalysed by pyruvate kinase: PKM (102757844); pyruvate kinase isozymes R/L: PKLR (102762600).

Reaction sequence 9 (genes listed for only part of it):
1) 5-Phospho-alpha-D-ribose 1-diphosphate + L-Glutamine <=> 5-Phosphoribosylamine. 5-Phosphoribosylamine + Diphosphate + L-Glutamate <=> L-Glutamine + 5-Phospho-alpha-D-ribose 1-diphosphate + H2O (R01072, EC 2.4.2.14). Catalysed by amidophosphoribosyltransferase: PPAT (102757679).
2) 5-Phosphoribosylamine <=> 5'-Phosphoribosylglycinamide. ATP + 5-Phosphoribosylamine + Glycine <=> ADP + Orthophosphate + 5'-Phosphoribosylglycinamide (R04144, EC 6.3.4.13). Catalysed by phosphoribosylamine--glycine ligase / phosphoribosylglycinamide formyltransferase / phosphoribosylformylglycinamidine cyclo-ligase: GART (102772036).
3) 5'-Phosphoribosylglycinamide <=> 5'-Phosphoribosyl-N-formylglycinamide. 10-Formyltetrahydrofolate + 5'-Phosphoribosylglycinamide <=> Tetrahydrofolate + 5'-Phosphoribosyl-N-formylglycinamide (R04325, EC 2.1.2.2). Catalysed by phosphoribosylamine--glycine ligase / phosphoribosylglycinamide formyltransferase / phosphoribosylformylglycinamidine cyclo-ligase: GART.
4) 5'-Phosphoribosyl-N-formylglycinamide <=> 2-(Formamido)-N1-(5'-phosphoribosyl)acetamidine. ATP + 5'-Phosphoribosyl-N-formylglycinamide + L-Glutamine + H2O <=> ADP + Orthophosphate + 2-(Formamido)-N1-(5'-phosphoribosyl)acetamidine + L-Glutamate (R04463, EC 6.3.5.3). Catalysed by phosphoribosylformylglycinamidine synthase: PFAS (102753669).
5) 2-(Formamido)-N1-(5'-phosphoribosyl)acetamidine <=> Aminoimidazole ribotide. ATP + 2-(Formamido)-N1-(5'-phosphoribosyl)acetamidine <=> ADP + Orthophosphate + Aminoimidazole ribotide (R04208, EC 6.3.3.1). Catalysed by phosphoribosylamine--glycine ligase / phosphoribosylglycinamide formyltransferase / phosphoribosylformylglycinamidine cyclo-ligase: GART.
6) Aminoimidazole ribotide <=> 5-Carboxyamino-1-(5-phospho-D-ribosyl)imidazole. Reaction R07404. No gene is listed for this step.
7) 5-Carboxyamino-1-(5-phospho-D-ribosyl)imidazole <=> 1-(5-Phospho-D-ribosyl)-5-amino-4-imidazolecarboxylate. Reaction R07405. No gene is listed for this step.
  Alternative to steps 6-7: Aminoimidazole ribotide <=> 1-(5-Phospho-D-ribosyl)-5-amino-4-imidazolecarboxylate. 1-(5-Phospho-D-ribosyl)-5-amino-4-imidazolecarboxylate <=> Aminoimidazole ribotide + CO2 (R04209, EC 4.1.1.21). Catalysed by phosphoribosylaminoimidazole carboxylase / phosphoribosylaminoimidazole-succinocarboxamide synthase: PAICS (102757395).
8) 1-(5-Phospho-D-ribosyl)-5-amino-4-imidazolecarboxylate <=> 1-(5'-Phosphoribosyl)-5-amino-4-(N-succinocarboxamide)-imidazole. ATP + 1-(5-Phospho-D-ribosyl)-5-amino-4-imidazolecarboxylate + L-Aspartate <=> ADP + Orthophosphate + 1-(5'-Phosphoribosyl)-5-amino-4-(N-succinocarboxamide)-imidazole (R04591, EC 6.3.2.6). Catalysed by phosphoribosylaminoimidazole carboxylase / phosphoribosylaminoimidazole-succinocarboxamide synthase: PAICS.
9) 1-(5'-Phosphoribosyl)-5-amino-4-(N-succinocarboxamide)-imidazole <=> 1-(5'-Phosphoribosyl)-5-amino-4-imidazolecarboxamide. 1-(5'-Phosphoribosyl)-5-amino-4-(N-succinocarboxamide)-imidazole <=> Fumarate + 1-(5'-Phosphoribosyl)-5-amino-4-imidazolecarboxamide (R04559, EC 4.3.2.2). Catalysed by adenylosuccinate lyase: ADSL (102774450).
10) 1-(5'-Phosphoribosyl)-5-amino-4-imidazolecarboxamide <=> 1-(5'-Phosphoribosyl)-5-formamido-4-imidazolecarboxamide. 10-Formyltetrahydrofolate + 1-(5'-Phosphoribosyl)-5-amino-4-imidazolecarboxamide <=> Tetrahydrofolate + 1-(5'-Phosphoribosyl)-5-formamido-4-imidazolecarboxamide (R04560, EC 2.1.2.3). Catalysed by phosphoribosylaminoimidazolecarboxamide formyltransferase / IMP cyclohydrolase: ATIC (102764242).
11) 1-(5'-Phosphoribosyl)-5-formamido-4-imidazolecarboxamide <=> IMP. IMP + H2O <=> 1-(5'-Phosphoribosyl)-5-formamido-4-imidazolecarboxamide (R01127, EC 3.5.4.10). Catalysed by phosphoribosylaminoimidazolecarboxamide formyltransferase / IMP cyclohydrolase: ATIC.

Reaction sequence 10:
1) L-Lysine <=> N6-(L-1,3-Dicarboxypropyl)-L-lysine. N6-(L-1,3-Dicarboxypropyl)-L-lysine + NADP+ + H2O <=> L-Lysine + 2-Oxoglutarate + NADPH + H+ (R00716, EC 1.5.1.8). Catalysed by alpha-aminoadipic semialdehyde synthase: AASS (102770634).
2) N6-(L-1,3-Dicarboxypropyl)-L-lysine <=> L-2-Aminoadipate 6-semialdehyde. N6-(L-1,3-Dicarboxypropyl)-L-lysine + NAD+ + H2O <=> L-Glutamate + L-2-Aminoadipate 6-semialdehyde + NADH + H+ (R02313, EC 1.5.1.9). Catalysed by alpha-aminoadipic semialdehyde synthase: AASS.
3) L-2-Aminoadipate 6-semialdehyde <=> L-2-Aminoadipate. L-2-Aminoadipate 6-semialdehyde + NAD+ + H2O <=> L-2-Aminoadipate + NADH + H+ (R03102, EC 1.2.1.31). Catalysed by aldehyde dehydrogenase family 7 member A1: ALDH7A1 (102754535). Alternatively: L-2-Aminoadipate 6-semialdehyde + NADP+ + H2O <=> L-2-Aminoadipate + NADPH + H+ (R03103, EC 1.2.1.31). Catalysed by aldehyde dehydrogenase family 7 member A1: ALDH7A1.
4) L-2-Aminoadipate <=> 2-Oxoadipate. L-2-Aminoadipate + 2-Oxoglutarate <=> 2-Oxoadipate + L-Glutamate (R01939, EC 2.6.1.39). Catalysed by kynurenine/2-aminoadipate aminotransferase: AADAT (102764566).
5) 2-Oxoadipate + Enzyme N6-(lipoyl)lysine => [Dihydrolipoyllysine-residue succinyltransferase] S-glutaryldihydrolipoyllysine. 2-Oxoadipate + Enzyme N6-(lipoyl)lysine <=> [Dihydrolipoyllysine-residue succinyltransferase] S-glutaryldihydrolipoyllysine + CO2 (R01940, EC 1.2.4.-). Catalysed by 2-oxoadipate dehydrogenase E1 component: DHTKD1 (102774163). Alternatively: 2-Oxoadipate + Thiamin diphosphate <=> 4-Carboxy-1-hydroxybutyryl-ThPP + CO2 (R13166, EC 1.2.4.-). Catalysed by 2-oxoadipate dehydrogenase E1 component: DHTKD1. Then: 4-Carboxy-1-hydroxybutyryl-ThPP + Enzyme N6-(lipoyl)lysine <=> [Dihydrolipoyllysine-residue succinyltransferase] S-glutaryldihydrolipoyllysine + Thiamin diphosphate (R13167, EC 1.2.4.-). Catalysed by 2-oxoadipate dehydrogenase E1 component: DHTKD1.
6) [Dihydrolipoyllysine-residue succinyltransferase] S-glutaryldihydrolipoyllysine => Glutaryl-CoA. Glutaryl-CoA + Enzyme N6-(dihydrolipoyl)lysine <=> CoA + [Dihydrolipoyllysine-residue succinyltransferase] S-glutaryldihydrolipoyllysine (R02571, EC 2.3.1.61). Catalysed by 2-oxoglutarate dehydrogenase E2 component (dihydrolipoamide succinyltransferase): DLST.
  Alternative to steps 5-6: 2-Oxoadipate <=> Glutaryl-CoA. 2-Oxoadipate + CoA + NAD+ <=> Glutaryl-CoA + CO2 + NADH + H+ (R01933, EC 1.2.1.-). Catalysed by dihydrolipoyl dehydrogenase: DLD; 2-oxoglutarate dehydrogenase E2 component (dihydrolipoamide succinyltransferase): DLST; 2-oxoadipate dehydrogenase E1 component: DHTKD1.
7) New starting compound: Enzyme N6-(dihydrolipoyl)lysine <=> Enzyme N6-(lipoyl)lysine. Reaction R07618 (DLD), as in step 6 of reaction sequence 6.
8) From the product of step 6: Glutaryl-CoA <=> Crotonoyl-CoA. Glutaryl-CoA + Electron-transferring flavoprotein <=> Crotonoyl-CoA + Reduced electron-transferring flavoprotein + CO2 (R02488, EC 1.3.8.6). Catalysed by glutaryl-CoA dehydrogenase: GCDH (102757827).
9) Crotonoyl-CoA <=> (S)-3-Hydroxybutanoyl-CoA. Reaction R03026 (ECHS1, EHHADH, HADHA), as in step 26 of reaction sequence 2.
10) (S)-3-Hydroxybutanoyl-CoA <=> Acetoacetyl-CoA. Reaction R01975 (HADH, EHHADH), as in step 27 of reaction sequence 2.

Reaction sequence 11 (genes listed for only part of it):
1) L-Methionine <=> S-Adenosyl-L-methionine. Orthophosphate + Diphosphate + S-Adenosyl-L-methionine <=> ATP + L-Methionine + H2O (R00177, EC 2.5.1.6). Catalysed by S-adenosylmethionine synthetase: MAT2A (102761684), MAT2B (102763803), MAT1A (102774047).
2) S-Adenosyl-L-methionine <=> S-Adenosylmethioninamine. S-Adenosyl-L-methionine + H+ <=> S-Adenosylmethioninamine + CO2 (R00178, EC 4.1.1.50). Catalysed by S-adenosylmethionine decarboxylase: AMD1 (102754984), 102757839.
3) S-Adenosylmethioninamine <=> 5'-Methylthioadenosine. S-Adenosylmethioninamine + Putrescine <=> 5'-Methylthioadenosine + Spermidine (R01920, EC 2.5.1.16). Catalysed by spermidine synthase: SRM (102764650).
4) 5'-Methylthioadenosine <=> 5-Methylthio-D-ribose. Reaction R01401. No gene is listed for this step.
5) 5-Methylthio-D-ribose <=> S-Methyl-5-thio-D-ribose 1-phosphate. Reaction R04143. No gene is listed for this step.
  Alternative to steps 4-5: 5'-Methylthioadenosine <=> S-Methyl-5-thio-D-ribose 1-phosphate. 5'-Methylthioadenosine + Orthophosphate <=> Adenine + S-Methyl-5-thio-D-ribose 1-phosphate (R01402, EC 2.4.2.28). Catalysed by 5'-methylthioadenosine phosphorylase: MTAP (102759489); purine-nucleoside/S-methyl-5'-thioadenosine phosphorylase / adenosine deaminase: LACC1 (102763354).
6) S-Methyl-5-thio-D-ribose 1-phosphate <=> S-Methyl-5-thio-D-ribulose 1-phosphate (R04420, EC 5.3.1.23). Catalysed by methylthioribose-1-phosphate isomerase: MRI1 (102770561).
7) S-Methyl-5-thio-D-ribulose 1-phosphate <=> 2,3-Diketo-5-methylthiopentyl-1-phosphate. S-Methyl-5-thio-D-ribulose 1-phosphate <=> 2,3-Diketo-5-methylthiopentyl-1-phosphate + H2O (R07392, EC 4.2.1.109). Catalysed by methylthioribulose-1-phosphate dehydratase: APIP (102767646).
8) 2,3-Diketo-5-methylthiopentyl-1-phosphate <=> 2-Hydroxy-3-keto-5-methylthiopentenyl-1-phosphate. Reaction R07393. No gene is listed for this step.
9) 2-Hydroxy-3-keto-5-methylthiopentenyl-1-phosphate <=> 1,2-Dihydroxy-5-(methylthio)pent-1-en-3-one. Reaction R07394. No gene is listed for this step.
  Alternative to steps 8-9: 2,3-Diketo-5-methylthiopentyl-1-phosphate <=> 1,2-Dihydroxy-5-(methylthio)pent-1-en-3-one. 2,3-Diketo-5-methylthiopentyl-1-phosphate + H2O <=> 1,2-Dihydroxy-5-(methylthio)pent-1-en-3-one + Orthophosphate (R07395, EC 3.1.3.77). Catalysed by enolase-phosphatase E1: ENOPH1 (102774263).
10) 1,2-Dihydroxy-5-(methylthio)pent-1-en-3-one <=> 4-Methylthio-2-oxobutanoic acid. 1,2-Dihydroxy-5-(methylthio)pent-1-en-3-one + Oxygen <=> 4-Methylthio-2-oxobutanoic acid + Formate (R07364, EC 1.13.11.54). Catalysed by 1,2-dihydroxy-3-keto-5-methylthiopentene dioxygenase: ADI1 (102753209).
11) 4-Methylthio-2-oxobutanoic acid <=> L-Methionine. 4-Methylthio-2-oxobutanoic acid + L-Glutamate <=> L-Methionine + 2-Oxoglutarate (R07396, EC 2.6.1.5). Catalysed by tyrosine aminotransferase: TAT (102760497).

Reaction sequence 12:
1) L-Leucine <=> 4-Methyl-2-oxopentanoate. L-Leucine + 2-Oxoglutarate <=> 4-Methyl-2-oxopentanoate + L-Glutamate (R01090, EC 2.6.1.42). Catalysed by branched-chain amino acid aminotransferase: BCAT1 (102762842), BCAT2 (102769236).
2) 4-Methyl-2-oxopentanoate + Enzyme N6-(lipoyl)lysine => [Dihydrolipoyllysine-residue (2-methylpropanoyl)transferase] S-(3-methylbutanoyl)dihydrolipoyllysine. 4-Methyl-2-oxopentanoate + Thiamin diphosphate <=> 3-Methyl-1-hydroxybutyl-ThPP + CO2 (R07601, EC 1.2.4.4). Catalysed by 2-oxoisovalerate dehydrogenase E1 component subunit alpha: BCKDHA (102774136); 2-oxoisovalerate dehydrogenase E1 component subunit beta: BCKDHB (102772900). Then: 3-Methyl-1-hydroxybutyl-ThPP + Enzyme N6-(lipoyl)lysine <=> [Dihydrolipoyllysine-residue (2-methylpropanoyl)transferase] S-(3-methylbutanoyl)dihydrolipoyllysine + Thiamin diphosphate (R07602, EC 1.2.4.4). Catalysed by 2-oxoisovalerate dehydrogenase E1 component subunit alpha: BCKDHA; 2-oxoisovalerate dehydrogenase E1 component subunit beta: BCKDHB.
3) [Dihydrolipoyllysine-residue (2-methylpropanoyl)transferase] S-(3-methylbutanoyl)dihydrolipoyllysine <=> 3-Methylbutanoyl-CoA + Enzyme N6-(dihydrolipoyl)lysine. 3-Methylbutanoyl-CoA + Enzyme N6-(dihydrolipoyl)lysine <=> CoA + [Dihydrolipoyllysine-residue (2-methylpropanoyl)transferase] S-(3-methylbutanoyl)dihydrolipoyllysine (R04097, EC 2.3.1.168). Catalysed by 2-oxoisovalerate dehydrogenase E2 component (dihydrolipoyl transacylase): DBT (102756474).
4) Enzyme N6-(dihydrolipoyl)lysine <=> Enzyme N6-(lipoyl)lysine. Reaction R07618 (DLD), as in step 6 of reaction sequence 6.
5) From the product of step 3: 3-Methylbutanoyl-CoA <=> 3-Methylcrotonyl-CoA. 3-Methylbutanoyl-CoA + FAD <=> 3-Methylcrotonyl-CoA + FADH2 (R04095, EC 1.3.8.4, 1.3.8.7). Catalysed by acyl-CoA dehydrogenase: ACADM; isovaleryl-CoA dehydrogenase: IVD (102759927).
6) 3-Methylcrotonyl-CoA <=> 3-Methylglutaconyl-CoA. ATP + 3-Methylcrotonyl-CoA + HCO3- <=> ADP + Orthophosphate + 3-Methylglutaconyl-CoA (R04138, EC 6.4.1.4). Catalysed by 3-methylcrotonyl-CoA carboxylase alpha subunit: MCCC1 (102752390); 3-methylcrotonyl-CoA carboxylase beta subunit: MCCC2 (102771059).
7) 3-Methylglutaconyl-CoA <=> (S)-3-Hydroxy-3-methylglutaryl-CoA. (S)-3-Hydroxy-3-methylglutaryl-CoA <=> 3-Methylglutaconyl-CoA + H2O (R02085, EC 4.2.1.18). Catalysed by methylglutaconyl-CoA hydratase: AUH (102773439).
8) (S)-3-Hydroxy-3-methylglutaryl-CoA <=> Acetoacetate. (S)-3-Hydroxy-3-methylglutaryl-CoA <=> Acetyl-CoA + Acetoacetate (R01360, EC 4.1.3.4). Catalysed by hydroxymethylglutaryl-CoA lyase: HMGCLL1 (102767277), HMGCL (102772561).

Reaction sequence 13:
1) 1-Phosphatidyl-D-myo-inositol <=> (GlcNAc)1 (Ino-P)1. UDP-N-acetyl-D-glucosamine + 1-Phosphatidyl-D-myo-inositol <=> UDP + G00143 (R05916, EC 2.4.1.198). Catalysed by phosphatidylinositol N-acetylglucosaminyltransferase subunit A: PIGA (102764791); phosphatidylinositol N-acetylglucosaminyltransferase subunit H: PIGH (102766514); phosphatidylinositol N-acetylglucosaminyltransferase subunit C: PIGC (102757910); phosphatidylinositol N-acetylglucosaminyltransferase subunit Q: PIGQ (102763025); phosphatidylinositol N-acetylglucosaminyltransferase subunit P: PIGP (102771766); dolichol phosphate-mannose biosynthesis regulatory protein: DPM2 (102753989); phosphatidylinositol N-acetylglucosaminyltransferase subunit Y: PIGY (102766942).
2) (GlcNAc)1 (Ino-P)1 <=> (GlcN)1 (Ino-P)1. G00143 + H2O <=> G00144 + Acetate (R05917, EC 3.5.1.89). Catalysed by N-acetylglucosaminylphosphatidylinositol deacetylase: PIGL (102766905).
3) (GlcN)1 (Ino-P)1 <=> (GlcN)1 (Ino(acyl)-P)1. G00144 + Palmitoyl-CoA <=> G00145 + CoA (R05918, EC 2.3.-.-). Catalysed by glucosaminylphosphatidylinositol acyltransferase: PIGW (102764985).
4) (GlcN)1 (Ino(acyl)-P)1 <=> (GlcN)1 (Ino(acyl)-P)1 (Man)1. Dolichyl phosphate D-mannose + G00145 <=> Dolichyl phosphate + G00146 (R05919, EC 2.4.1.-). Catalysed by GPI mannosyltransferase 1 subunit M: PIGM (102760956); GPI mannosyltransferase 1 subunit X: PIGX (102761632).
5) (GlcN)1 (Ino(acyl)-P)1 (Man)1 <=> (GlcN)1 (Ino(acyl)-P)1 (Man)2. G00146 + Dolichyl phosphate D-mannose <=> G13128 + Dolichyl phosphate (R12350, EC 2.4.1.-). Catalysed by GPI mannosyltransferase 2: PIGV (102756453).
6) (GlcN)1 (Ino(acyl)-P)1 (Man)2 <=> (GlcN)1 (Ino(acyl)-P)1 (Man)2 (EtN)1 (P)1. G13128 + Phosphatidylethanolamine <=> G00148 + 1,2-Diacyl-sn-glycerol (R12351, EC 2.7.-.-). Catalysed by GPI ethanolamine phosphate transferase 1: PIGN (102761365).
7) (GlcN)1 (Ino(acyl)-P)1 (Man)2 (EtN)1 (P)1 <=> (GlcN)1 (Ino(acyl)-P)1 (Man)3 (EtN)1 (P)1. Dolichyl phosphate D-mannose + G00148 <=> Dolichyl phosphate + G00149 (R05922, EC 2.4.1.-). Catalysed by GPI mannosyltransferase 3: PIGB (102769997).
8) (GlcN)1 (Ino(acyl)-P)1 (Man)3 (EtN)1 (P)1 <=> (GlcN)1 (Ino(acyl)-P)1 (Man)3 (EtN)2 (P)2. Phosphatidylethanolamine + G00149 <=> 1,2-Diacyl-sn-glycerol + G13044 (R08107, EC 2.7.-.-). Catalysed by GPI ethanolamine phosphate transferase 2/3 subunit F: PIGF (102758533); GPI ethanolamine phosphate transferase 3 subunit O: PIGO (102769586).
9) (GlcN)1 (Ino(acyl)-P)1 (Man)3 (EtN)2 (P)2 <=> (GlcN)1 (Ino(acyl)-P)1 (Man)3 (EtN)3 (P)3. Phosphatidylethanolamine + G13044 <=> 1,2-Diacyl-sn-glycerol + G13152 (R12702, EC 2.7.-.-). Catalysed by GPI ethanolamine phosphate transferase 2/3 subunit F: PIGF; ethanolamine phosphate transferase 2 subunit G: PIGG (102774133).

Reaction sequence 14:
1) Oxaloacetate <=> Phosphoenolpyruvate. GTP + Oxaloacetate <=> GDP + Phosphoenolpyruvate + CO2 (R00431, EC 4.1.1.32). Catalysed by phosphoenolpyruvate carboxykinase (GTP): PCK1 (102754608), PCK2 (102771630). Alternatively: ITP + Oxaloacetate <=> IDP + Phosphoenolpyruvate + CO2 (R00726, EC 4.1.1.32). Catalysed by phosphoenolpyruvate carboxykinase (GTP): PCK1, PCK2.
2) Phosphoenolpyruvate <=> 2-Phospho-D-glycerate. Reaction R00658 (ENO2, ENO3, ENO1, ENO4), as in step 9 of reaction sequence 8.
3) 2-Phospho-D-glycerate <=> 3-Phospho-D-glycerate. Reaction R01518 (PGAM2, 102765769, PGAM1, 102768445, BPGM), as in step 8 of reaction sequence 8.
4) 3-Phospho-D-glycerate <=> 3-Phospho-D-glyceroyl phosphate. Reaction R01512 (PGK1, PGK2), as in step 7 of reaction sequence 8.
5) 3-Phospho-D-glyceroyl phosphate <=> D-Glyceraldehyde 3-phosphate. Reaction R01061 (102756627, 102759131, GAPDH, 102773913, 102774952, GAPDHS), as in step 6 of reaction sequence 8.
6) D-Glyceraldehyde 3-phosphate <=> Glycerone phosphate. Reaction R01015 (102753560, TPI1), as in step 5 of reaction sequence 8.
7) Glycerone phosphate + D-Glyceraldehyde 3-phosphate <=> D-Fructose 1,6-bisphosphate. Reaction R01068 (ALDOB, ALDOC, ALDOA), as in step 4 of reaction sequence 8.
8) D-Fructose 1,6-bisphosphate <=> D-Fructose 6-phosphate. D-Fructose 1,6-bisphosphate + H2O <=> D-Fructose 6-phosphate + Orthophosphate (R00762, EC 3.1.3.11). Catalysed by fructose-1,6-bisphosphatase I: FBP1 (102770609), FBP2 (102772908).

Name of this pathway: Metabolic pathways - Myotis davidii (David's myotis)
KEGG pathway myd01100
